Pentose phosphate pathway in Grimontia hollisae CIP 101886
Subsystem of AGORA 1.03 Grimontia hollisae CIP 101886, a genome-scale metabolic model of Grimontia hollisae CIP 101886. It holds 24 reactions and 26 genes.

1. 5-dehydro-D-gluconate reductase, EC 1.1.1, 1.1.1.69
   5-Dehydro-D-gluconate + proton + Nicotinamide adenine dinucleotide phosphate - reduced <-> D-gluconate + Nicotinamide adenine dinucleotide phosphate  (cytosol)
   Genes: g.2925.peg.1219 or g.2925.peg.1333

2. gluconokinase, EC 2.7.1.12
   ATP + D-gluconate -> 6-Phospho-D-gluconate + ADP + proton  (cytosol)
   Genes: g.2925.peg.3588 or g.2925.peg.3588

3. 6-phosphogluconate dehydratase, EC 4.2.1.12
   6-Phospho-D-gluconate -> 2-Dehydro-3-deoxy-D-gluconate 6-phosphate + Water  (cytosol)
   Genes: 675812.3.peg.488

4. 2-dehydro-3-deoxy-D-gluconate-6-phosphate
   2-Dehydro-3-deoxy-D-gluconate 6-phosphate <-> Glyceraldehyde 3-phosphate + pyruvate  (cytosol)
   Genes: 675812.3.peg.491

5. 2-Deoxy-D-ribose-5-phosphate acetaldehyde-lyase
   2-deoxy-D-ribose 5-phosphate(2-) <-> acetaldehyde + Glyceraldehyde 3-phosphate  (cytosol)
   Genes: g.2925.peg.170

6. Transaldolase, EC 2.2.1.2
   Glyceraldehyde 3-phosphate + Sedoheptulose 7-phosphate <-> D-Erythrose 4-phosphate + D-Fructose 6-phosphate  (cytosol)
   Genes: 675812.3.peg.1202

7. Sedoheptulose 1,7-bisphosphate D-glyceraldehyde-3-phosphate-lyase, EC 4.1.2, 4.1.2.13
   Sedoheptulose 1,7-bisphosphate <-> Dihydroxyacetone phosphate + D-Erythrose 4-phosphate  (cytosol)
   Genes: g.2925.peg.3477 or g.2925.peg.1887

8. Transketolase, EC 2.2.1.1
   D-Erythrose 4-phosphate + D-xylulose 5-phosphate(2-) <-> D-Fructose 6-phosphate + Glyceraldehyde 3-phosphate  (cytosol)
   Genes: 675812.3.peg.1203 or 675812.3.peg.2746 or 675812.3.peg.711

9. Transketolase, EC 2.2.1.1
   alpha-D-Ribose 5-phosphate + D-xylulose 5-phosphate(2-) <-> Glyceraldehyde 3-phosphate + Sedoheptulose 7-phosphate  (cytosol)
   Genes: 675812.3.peg.1203 or 675812.3.peg.2746 or 675812.3.peg.711

10. ATPSedoheptulose 7-phosphate 1-phosphotransferase, EC 2.7.1, 2.7.1.11
   ATP + Sedoheptulose 7-phosphate -> ADP + proton + Sedoheptulose 1,7-bisphosphate  (cytosol)
   Genes: g.2925.peg.2161

11. Phosphogluconate Dehydrogenase, EC 1.1.1.351, 1.1.1.44
   6-Phospho-D-gluconate + Nicotinamide adenine dinucleotide phosphate -> carbon dioxide + Nicotinamide adenine dinucleotide phosphate - reduced + D-ribulose 5-phosphate(2-)  (cytosol)
   Genes: 675812.3.peg.1367

12. Ribulose 5-Phosphate 3-Epimerase, EC 5.1.3.1
   D-ribulose 5-phosphate(2-) <-> D-xylulose 5-phosphate(2-)  (cytosol)
   Genes: g.2925.peg.2189 or g.2925.peg.2152

13. Ribose-5-Phosphate Isomerase, EC 5.3.1.6
   alpha-D-Ribose 5-phosphate <-> D-ribulose 5-phosphate(2-)  (cytosol)
   Genes: 675812.3.peg.674

14. phosphogluconate dehydrogenase, NAD-dependent
   6-Phospho-D-gluconate + Nicotinamide adenine dinucleotide -> carbon dioxide + Nicotinamide adenine dinucleotide - reduced + D-ribulose 5-phosphate(2-)  (cytosol)
   Genes: g.2925.peg.584

15. Deoxyribokinase, EC 2.7.1.15
   ATP + 2-deoxy-D-ribose -> 2-deoxy-D-ribose 5-phosphate(2-) + ADP + proton  (cytosol)
   Genes: g.2925.peg.3437

16. 2-Deoxy-D-Ribose 1-Phosphate 1, 5-Phosphomutase Ec:5.4.2.7
   2-Deoxy-D-ribose 1-phosphate <-> 2-deoxy-D-ribose 5-phosphate(2-)  (cytosol)
   Genes: g.2925.peg.851 or g.2925.peg.254

17. beta-D-Glucose-6-phosphateNADP+ 1-oxoreductase, EC 1.1.1.363, 1.1.1.49
   beta-D-glucose 6-phosphate + Nicotinamide adenine dinucleotide phosphate <-> 6-phospho-D-glucono-1,5-lactone + proton + Nicotinamide adenine dinucleotide phosphate - reduced  (cytosol)
   Genes: 675812.3.peg.1365

18. Glucose 6-Phosphate Dehydrogenase, EC 1.1.1.363, 1.1.1.49
   D-Glucose 6-phosphate + Nicotinamide adenine dinucleotide phosphate <-> 6-phospho-D-glucono-1,5-lactone + proton + Nicotinamide adenine dinucleotide phosphate - reduced  (cytosol)
   Genes: 675812.3.peg.1365

19. 6-Phosphogluconolactonase, EC 3.1.1.31
   6-phospho-D-glucono-1,5-lactone + Water -> 6-Phospho-D-gluconate + proton  (cytosol)
   Genes: 675812.3.peg.1366

20. Phosphopentomutase, EC 5.4.2, 5.4.2.2, 5.4.2.7
   alpha-D-Ribose 1-phosphate <-> alpha-D-Ribose 5-phosphate  (cytosol)
   Genes: g.2925.peg.851 or g.2925.peg.254

21. Phosphoribosylpyrophosphate Synthetase, EC 2.7.6.1
   ATP + alpha-D-Ribose 5-phosphate <-> AMP + proton + 5-Phospho-alpha-D-ribose 1-diphosphate  (cytosol)
   Genes: g.2925.peg.475

22. Ribokinase, EC 2.7.1.15
   ATP + D-ribose -> ADP + proton + alpha-D-Ribose 5-phosphate  (cytosol)
   Genes: g.2925.peg.3437

23. D-Ribulokinase
   ATP + D-ribulose -> ADP + proton + D-ribulose 5-phosphate(2-)  (cytosol)
   Genes: g.2925.peg.1422 or g.2925.peg.884

24. L-ribulokinase (L-ribulose), EC 2.7.1.16
   ATP + L-Ribulose -> ADP + proton + L-Ribulose 5-phosphate  (cytosol)
   Genes: g.2925.peg.1422

Genes: g.2925.peg.1219, g.2925.peg.1333, g.2925.peg.3437, g.2925.peg.170, 675812.3.peg.491, 675812.3.peg.488, g.2925.peg.3477, g.2925.peg.1887, 675812.3.peg.1365, 675812.3.peg.1367, g.2925.peg.584, g.2925.peg.3588, g.2925.peg.2161, 675812.3.peg.1366, g.2925.peg.851, g.2925.peg.254, g.2925.peg.475, g.2925.peg.1422, g.2925.peg.884, g.2925.peg.2189, g.2925.peg.2152, 675812.3.peg.674, 675812.3.peg.1202, 675812.3.peg.1203, 675812.3.peg.2746, 675812.3.peg.711